Path2Models BMID000000142715: Fructose and mannose metabolism
Organism: Desulfitobacterium dehalogenans (strain ATCC 51507 / DSM 9161 / JW/IU-DC1)
9 reactions and 7 genes.
The model assigns no subsystems; reactions are grouped by the KEGG pathway of their KEGG reaction, so a group may be only a fragment of its pathway. Arrows are two-way because the pipeline did not curate directions.

1. D-fructose-1,6-bisphosphate D-glyceraldehyde-3-phosphate-lyase (glycerone-phosphate-forming) (MNXR2184_i), EC 4.1.2.13
   D-fructofuranose 1,6-bisphosphate(4-) <-> D-glyceraldehyde 3-phosphate + glycerone phosphate  (intracellular)
   Genes: Desde_4151

2. D-glyceraldehyde-3-phosphate aldose-ketose-isomerase (MNXR5115_i), EC 5.3.1.1
   glycerone phosphate <-> D-glyceraldehyde 3-phosphate  (intracellular)
   Genes: Desde_4032

3. D-Fructose 1-phosphate D-glyceraldehyde-3-phosphate-lyase (MNXR2185_i), EC 4.1.2.13
   D-glyceraldehyde + glycerone phosphate <-> D-fructofuranose 1-phosphate(2-)  (intracellular)
   Genes: Desde_4151

4. L-Fuculose-1-phosphate lactaldehyde-lyase (MNXR2194_i), EC 4.1.2.17
   (S)-lactaldehyde + glycerone phosphate <-> L-fuculose 1-phosphate(2-)  (intracellular)
   Genes: Desde_3249

5. ATP:D-fructose-6-phosphate 1-phosphotransferase (MNXR39694_i), EC 2.7.1.11
   H(+) + D-fructofuranose 1,6-bisphosphate(4-) + ADP <-> ATP + beta-D-fructofuranose 6-phosphate(2-)  (intracellular)
   Genes: Desde_2015 or Desde_2462 or Desde_4149

6. D-Fructose-1,6-bisphosphate 1-phosphohydrolase (MNXR39683_i), EC 3.1.3.11
   H2O + D-fructofuranose 1,6-bisphosphate(4-) <-> beta-D-fructofuranose 6-phosphate(2-) + phosphate  (intracellular)
   Genes: Desde_4149 or Desde_2015 or Desde_2462

7. diphosphate:D-fructose-6-phosphate 1-phosphotransferase (MNXR39690_i), EC 2.7.1.90
   H(+) + D-fructofuranose 1,6-bisphosphate(4-) + phosphate <-> diphosphate(3-) + beta-D-fructofuranose 6-phosphate(2-)  (intracellular)
   Genes: Desde_2015 or Desde_2462 or Desde_4149

8. GTP:alpha-D-mannose-1-phosphate guanylyltransferase (MNXR3412_i), EC 2.7.7.13
   H(+) + GTP + alpha-D-mannose 1-phosphate(2-) <-> diphosphate(3-) + GDP-alpha-D-mannose  (intracellular)
   Genes: Desde_0769

9. GDP:D-mannose-1-phosphate guanylyltransferase (MNXR55693_i), EC 2.7.7.22
   H(+) + GDP-alpha-D-mannose + phosphate <-> H(+) + GDP(2-) + alpha-D-mannose 1-phosphate(2-)  (intracellular)
   Genes: Desde_0769